Exchange/demand reaction in Lactococcus garvieae I113
Subsystem of AGORA2 Lactococcus garvieae I113, a genome-scale metabolic model of Lactococcus garvieae I113, version 2.01. It holds 153 reactions and 123 genes.
Reactions are grouped by the subsystem they have in other AGORA2 strains.

reaction | equation | compartment | EC | gene rule | PMID
DM_atp_c_: Demand for ATP, Cytosolic | ATP + H2O => ADP + H+ + phosphate | cytoplasm | - | - | -
dreplication: DNA replication | => DNA replication | cytoplasm | - | C267_RS0105380 and (WP_017369783.1 or WP_017369781.1 or C267_RS0107630) and C267_RS0104390 and C267_RS0105405 and C267_RS0105500 and C267_RS0103830 and (C267_RS0110210 or WP_017370256.1) and C267_RS0108240 and C267_RS0104650 and C267_RS0102990 and (WP_026063875.1 or C267_RS0111005) and C267_RS0107750 and C267_RS0106070 and (C267_RS0106050 or WP_017369450.1 or C267_RS0105670 or WP_017369521.1 or C267_RS0109845 or WP_017370189.1) and C267_RS0109270 and unknown gene and (WP_017369803.1 or C267_RS0107745) and C267_RS0107765 and (WP_017369898.1 or C267_RS0108235) and unknown gene and C267_RS0105630 and C267_RS0107720 and C267_RS0109275 | -
pbiosynthesis: Protein biosynthesis | => Protein biosynthesis | cytoplasm | - | C267_RS0101810 and C267_RS0108825 and C267_RS0107275 and C267_RS0101205 and C267_RS0101465 and C267_RS0100450 and C267_RS0102720 and C267_RS0108830 and C267_RS0101685 and C267_RS0107190 and C267_RS0106970 and C267_RS0106055 and C267_RS0101795 and C267_RS0101355 and C267_RS0102645 and C267_RS0100555 and C267_RS0102435 and C267_RS0101800 and C267_RS0109405 and C267_RS0101720 and C267_RS0102590 and C267_RS0101200 and C267_RS0103340 and C267_RS0100975 and C267_RS0108870 and C267_RS0101850 and (WP_017370100.1 or C267_RS0109335) and C267_RS0110815 and C267_RS0101310 and C267_RS0107185 and C267_RS0105715 and C267_RS0104325 and C267_RS0101695 and C267_RS0101745 and C267_RS0101730 and C267_RS0101350 and C267_RS0100815 and C267_RS0101750 and C267_RS0103910 and C267_RS0101615 and C267_RS0103790 and C267_RS0110910 and C267_RS0101705 and C267_RS0101845 and C267_RS0101715 and C267_RS0101735 and C267_RS0108865 and C267_RS0101910 and C267_RS0101345 and C267_RS0104890 and C267_RS0101780 and C267_RS0105975 and C267_RS0101860 and C267_RS0100755 and C267_RS0105940 and C267_RS0102945 and C267_RS0110965 and C267_RS0100445 and C267_RS0100810 and C267_RS0101690 and C267_RS0101725 and C267_RS0104895 and C267_RS0106150 and C267_RS0101710 and C267_RS0101700 and unknown gene and C267_RS0105760 and unknown gene and C267_RS0101740 and C267_RS0101785 and C267_RS0107265 and C267_RS0101790 and (WP_017369114.1 or C267_RS0103810) and C267_RS0106045 and C267_RS0101755 and C267_RS0104685 and C267_RS0100750 | -
rtranscription: RNA transcription | => RNA transcription | cytoplasm | - | C267_RS0109555 and C267_RS0102255 and (C267_RS0104395 or WP_017369219.1) and C267_RS0101855 and (WP_051008866.1 or C267_RS0110215) and C267_RS0105645 and (WP_017368690.1 or C267_RS0101295) and C267_RS0102260 and unknown genes and C267_RS0104480 and C267_RS0109525 and C267_RS0105640 | -
Boundary reactions, cytoplasm, leaves the system: 2-(Hydroxymethyl)phenol; 4-Hydroxy-benzyl alcohol; 5-deoxyribose; Hydroquinone; L-homocysteine; teichuronic acid (GlcA + GalNac, 45 repeating unit).
Boundary reactions, cytoplasm, both ways: 4,5-dihydroxy-2,3-pentanedione; Produced biomass; Peptidoglycan polymer (n-1 subunits).
Boundary reactions, extracellular, both ways: meso-2,6-Diaminoheptanedioate; (3,4-dihydroxyphenyl)acetate; 3-Hydroxyphenylacetate; 7-Aminoclonazepam; chenodeoxycholate; Acetate; Acetaldehyde; N-acetyl-D-glucosamine; Adenosylcobalamin; D-alanine; L-alanine; L-alanyl-L-aspartate; L-alanyl-L-glutamine; L-alanyl-L-glutamate; L-alanylglycine; L-alanyl-L-histidine; L-alanyl-L-leucine; L-alanyl-L-threonine; Allantoin; 7-Amino Nitrozepam; L-arabinose; Arbutin; L-arginine; Arsenobetaine; Biotin; calcium(2+); Cob(I)alamin; Cob(II)alamin; Cadmium; cellobiose; L-cysteinylglycine; Chloramphenicol; Cholate; Chloride; Carbon dioxide; Co2+; crotonobetaine; Cu2+; L-cysteine; Clonazepam; deoxycholic acid; Dextrin; Gemcitabine; 2,2-Difluorodeoxyuridine; glycochenodeoxycholate; 2-deoxy-D-ribose; Ethanol; Fe2+; Fe3+; Ferrichrome; Folate; Formate; D-Fructose; D-Galactose; galactitol; D-Glucosamine; gamma-butyrobetaine; glycocholate; D-glucose; D-gluconate; L-glutamine; Glycine; Glycyl-L-asparagine; Glycyl-L-aspartate; glycine betaine; Glycerol; Gly-Cys; Glycyl-L-glutamine; Glycyl-L-glutamate; Glycylleucine; Glycyl-L-methionine; Glycylphenylalanine; Glycylproline; Glycyl-L-tyrosine; proton; Water; Bicarbonate; Hg2+; L-histidine; Hypoxanthine; L-isoleucine; potassium; L-lactate; Lactose; L-leucine; L-lysine; Maltose; Maltohexaose; maltotriose; D-Mannose; D-Methionine; L-methionine; L-methionyl-L-alanine; L-methionine-R-sulfoxide; L-Methionine Sulfoxide; magnesium; Mn2+; D-Mannitol; Sodium; Nicotinate; Nitrosochloramphenicol; Ammonium; NMN; Nitrite; Nitrazepam, Benzalin, Neozepam; O2; Ornithine; Lead; L-phenylalanine; Protoheme; hydrogenphosphate; (R)-Pantothenate; L-proline; Putrescine; Pyridoxine; Ubiquinone-8; D-ribose; Riboflavin; Salicin; D-glucitol; D-serine; L-serine; Siroheme; sulfate; Spermidine; Succinate; Sucrose; Taurine; taurocholate; taurochenodeoxycholate; Taurodeoxycholic acid; Thiamin; L-threonine; Trehalose; L-tryptophan; L-tyrosine; uracil; L-valine; Xanthine; Zinc.

Genes: C267_RS0105380, WP_017369783.1, WP_017369781.1, C267_RS0107630, C267_RS0104390, C267_RS0105405, C267_RS0105500, C267_RS0103830, C267_RS0110210, WP_017370256.1, C267_RS0108240, C267_RS0104650, C267_RS0102990, WP_026063875.1, C267_RS0111005, C267_RS0107750, C267_RS0106070, C267_RS0106050, WP_017369450.1, C267_RS0105670, WP_017369521.1, C267_RS0109845, WP_017370189.1, C267_RS0109270, WP_017369803.1, C267_RS0107745, C267_RS0107765, WP_017369898.1, C267_RS0108235, C267_RS0105630, C267_RS0107720, C267_RS0109275, C267_RS0101810, C267_RS0108825, C267_RS0107275, C267_RS0101205, C267_RS0101465, C267_RS0100450, C267_RS0102720, C267_RS0108830, C267_RS0101685, C267_RS0107190, C267_RS0106970, C267_RS0106055, C267_RS0101795, C267_RS0101355, C267_RS0102645, C267_RS0100555, C267_RS0102435, C267_RS0101800, C267_RS0109405, C267_RS0101720, C267_RS0102590, C267_RS0101200, C267_RS0103340, C267_RS0100975, C267_RS0108870, C267_RS0101850, WP_017370100.1, C267_RS0109335, C267_RS0110815, C267_RS0101310, C267_RS0107185, C267_RS0105715, C267_RS0104325, C267_RS0101695, C267_RS0101745, C267_RS0101730, C267_RS0101350, C267_RS0100815, C267_RS0101750, C267_RS0103910, C267_RS0101615, C267_RS0103790, C267_RS0110910, C267_RS0101705, C267_RS0101845, C267_RS0101715, C267_RS0101735, C267_RS0108865, C267_RS0101910, C267_RS0101345, C267_RS0104890, C267_RS0101780, C267_RS0105975, C267_RS0101860, C267_RS0100755, C267_RS0105940, C267_RS0102945, C267_RS0110965, C267_RS0100445, C267_RS0100810, C267_RS0101690, C267_RS0101725, C267_RS0104895, C267_RS0106150, C267_RS0101710, C267_RS0101700, C267_RS0105760, C267_RS0101740, C267_RS0101785, C267_RS0107265, C267_RS0101790, WP_017369114.1, C267_RS0103810, C267_RS0106045, C267_RS0101755, C267_RS0104685, C267_RS0100750, C267_RS0109555, C267_RS0102255, C267_RS0104395, WP_017369219.1, C267_RS0101855, WP_051008866.1, C267_RS0110215, C267_RS0105645, WP_017368690.1, C267_RS0101295, C267_RS0102260, C267_RS0104480, C267_RS0109525, C267_RS0105640